# Folate biosynthesis - Streptomyces sp. Mg1
KEGG pathway strm00790
Organism: Streptomyces sp. Mg1 (Prokaryotes > Bacteria > Actinomycetota > Streptomyces)
Derived from the reference map by orthology, which does not show that the pathway is active here.
Class: Metabolism > Metabolism of cofactors and vitamins

## Tetrahydrofolate biosynthesis, GTP => THF (module M00126, partly present)
1. GTP => Formamidopyrimidine nucleoside triphosphate. GTP + H2O <=> Formamidopyrimidine nucleoside triphosphate (R00428, EC 3.5.4.16). Catalysed by GTP cyclohydrolase IA: M444_19490.
2. Formamidopyrimidine nucleoside triphosphate => 2,5-Diaminopyrimidine nucleoside triphosphate. Formamidopyrimidine nucleoside triphosphate + H2O <=> 2,5-Diaminopyrimidine nucleoside triphosphate + Formate (R05046, EC 3.5.4.16). Catalysed by GTP cyclohydrolase IA: M444_19490.
3. 2,5-Diaminopyrimidine nucleoside triphosphate <=> 2,5-Diamino-6-(5'-triphosphoryl-3',4'-trihydroxy-2'-oxopentyl)-amino-4-oxopyrimidine (R05048, EC 3.5.4.16). Catalysed by GTP cyclohydrolase IA: M444_19490.
4. 2,5-Diamino-6-(5'-triphosphoryl-3',4'-trihydroxy-2'-oxopentyl)-amino-4-oxopyrimidine => 7,8-Dihydroneopterin 3'-triphosphate. 7,8-Dihydroneopterin 3'-triphosphate + H2O <=> 2,5-Diamino-6-(5'-triphosphoryl-3',4'-trihydroxy-2'-oxopentyl)-amino-4-oxopyrimidine (R04639, EC 3.5.4.16). Catalysed by GTP cyclohydrolase IA: M444_19490.
5. 7,8-Dihydroneopterin 3'-triphosphate => Dihydroneopterin phosphate. Reaction R04638. No gene is listed for this step.
6. Dihydroneopterin phosphate => 7,8-Dihydroneopterin. Reaction R04621. No gene is listed for this step.
- Alternative to steps 5-6: 7,8-Dihydroneopterin 3'-triphosphate => 7,8-Dihydroneopterin. 7,8-Dihydroneopterin 3'-triphosphate + 3 H2O <=> 7,8-Dihydroneopterin + 3 Orthophosphate (R04620, EC 3.1.3.1). Catalysed by alkaline phosphatase D: M444_28505, M444_10580.
7. 7,8-Dihydroneopterin => 6-(Hydroxymethyl)-7,8-dihydropterin. 7,8-Dihydroneopterin <=> Glycolaldehyde + 6-(Hydroxymethyl)-7,8-dihydropterin (R03504, EC 4.1.2.25). Catalysed by 7,8-dihydroneopterin aldolase/epimerase/oxygenase: M444_19510.
8. 6-(Hydroxymethyl)-7,8-dihydropterin => 6-Hydroxymethyl-7,8-dihydropterin diphosphate. ATP + 6-(Hydroxymethyl)-7,8-dihydropterin <=> AMP + 6-Hydroxymethyl-7,8-dihydropterin diphosphate (R03503, EC 2.7.6.3). Catalysed by 2-amino-4-hydroxy-6-hydroxymethyldihydropteridine diphosphokinase: M444_19505.
9. From the product of step 7: 6-(Hydroxymethyl)-7,8-dihydropterin => Dihydropteroate. 6-(Hydroxymethyl)-7,8-dihydropterin + 4-Aminobenzoate <=> Dihydropteroate + H2O (R03066, EC 2.5.1.15). Catalysed by dihydropteroate synthase: M444_19520, M444_22485.
10. From the product of step 8: 6-Hydroxymethyl-7,8-dihydropterin diphosphate => Dihydropteroate. 6-Hydroxymethyl-7,8-dihydropterin diphosphate + 4-Aminobenzoate <=> Diphosphate + Dihydropteroate (R03067, EC 2.5.1.15). Catalysed by dihydropteroate synthase: M444_19520, M444_22485.
11. Dihydropteroate => Dihydrofolate. ATP + Dihydropteroate + L-Glutamate <=> ADP + Orthophosphate + Dihydrofolate (R02237, EC 6.3.2.12, 6.3.2.17). Catalysed by dihydrofolate synthase / folylpolyglutamate synthase: M444_12770.
12. Dihydrofolate <=> Tetrahydrofolate. Reaction R00936 or R00939. No gene is listed for this step.

## Molybdenum cofactor biosynthesis, GTP => molybdenum cofactor (module M00880, partly present)
1. GTP => (8S)-3',8-Cyclo-7,8-dihydroguanosine 5'-triphosphate. GTP + S-Adenosyl-L-methionine + Reduced acceptor <=> (8S)-3',8-Cyclo-7,8-dihydroguanosine 5'-triphosphate + 5'-Deoxyadenosine + L-Methionine + Acceptor (R09394, EC 4.1.99.22). Catalysed by GTP 3',8-cyclase: M444_09485.
2. (8S)-3',8-Cyclo-7,8-dihydroguanosine 5'-triphosphate => Precursor Z. (8S)-3',8-Cyclo-7,8-dihydroguanosine 5'-triphosphate + H2O <=> Precursor Z + Diphosphate (R11372, EC 4.6.1.17). Catalysed by cyclic pyranopterin monophosphate synthase: M444_14960.
3. Precursor Z => Molybdopterin. Precursor Z + 2 Thiocarboxy-[sulfur-carrier protein] <=> Molybdopterin + 2 Sulfur-carrier protein (R09395, EC 2.8.1.12). Catalysed by molybdopterin synthase catalytic subunit: M444_22805.
4. Molybdopterin => Adenylated molybdopterin. Reaction R09726. No gene is listed for this step.
5. Adenylated molybdopterin => Molybdoenzyme molybdenum cofactor. Adenylated molybdopterin + Molybdate <=> Molybdoenzyme molybdenum cofactor + AMP + H2O (R09735, EC 2.10.1.1). Catalysed by molybdopterin molybdotransferase: M444_14965.

## Further reactions
- GTP => 2,5-Diamino-6-(5-phospho-D-ribosylamino)pyrimidin-4(3H)-one. GTP + 4 H2O <=> Formate + 2,5-Diamino-6-(5-phospho-D-ribosylamino)pyrimidin-4(3H)-one + 2 Orthophosphate (R00425, EC 3.5.4.25). Catalysed by 3,4-dihydroxy 2-butanone 4-phosphate synthase / GTP cyclohydrolase II: M444_07365.
- 7,8-Dihydroneopterin => 7,8-Dihydroxanthopterin. 7,8-Dihydroneopterin + Oxygen <=> 7,8-Dihydroxanthopterin + Formate + Glycolaldehyde (R11037, EC 1.13.11.81). Catalysed by 7,8-dihydroneopterin aldolase/epimerase/oxygenase: M444_19510.
- 7,8-Dihydroneopterin <=> 7,8-Dihydromonapterin (R11073, EC 5.1.99.8). Catalysed by 7,8-dihydroneopterin aldolase/epimerase/oxygenase: M444_19510.
- Tetrahydrofolate <=> THF-L-glutamate. ATP + Tetrahydrofolate + L-Glutamate <=> ADP + Orthophosphate + THF-L-glutamate (R00942, EC 6.3.2.17). Catalysed by dihydrofolate synthase / folylpolyglutamate synthase: M444_12770.
- 4a-Hydroxytetrahydrobiopterin => Dihydrobiopterin. 4a-Hydroxytetrahydrobiopterin <=> Dihydrobiopterin + H2O (R04734, EC 4.2.1.96). Catalysed by 4a-hydroxytetrahydrobiopterin dehydratase: M444_27725.
- Chorismate => 4-Amino-4-deoxychorismate. Chorismate + L-Glutamine <=> 4-Amino-4-deoxychorismate + L-Glutamate (R01716, EC 2.6.1.85). Catalysed by para-aminobenzoate synthetase component II: M444_17900; para-aminobenzoate synthetase component I: M444_08075; para-aminobenzoate synthetase: M444_36460, M444_18440.
- THF-polyglutamate <=> THF-polyglutamate. ATP + THF-polyglutamate(n) + L-Glutamate <=> ADP + Orthophosphate + THF-polyglutamate(n+1) (R04241, EC 6.3.2.17). Catalysed by dihydrofolate synthase / folylpolyglutamate synthase: M444_12770.
